Lactobacillus plantarum strain Nizo1840 (Tjmoutinho/Lactobacillus), a genome-scale metabolic model of Lactiplantibacillus plantarum: subsystems with one or two reactions
The model file names no subsystems; reactions are grouped by the subsystem or pathway that their identifiers have in BiGG, VMH, KEGG or MetaCyc, so a group may be only a fragment of its pathway.

Biosynthesis of siderophore group nonribosomal peptides
1. Isochorismate pyruvate-hydrolase, EC 3.3.2.1
   H2O + Isochorismate => Pyruvate + 2,3-Dihydroxy-2,3-dihydrobenzoate  (cytosol)
   Genes: 1590_._230_._peg_._1111

Limonene and pinene degradation
1. trans-2-Methyl-5-isopropylhexa-2,5-dienal dehydrogenase, EC 1.2.1.-
   H2O + NAD + trans-2-Methyl-5-isopropylhexa-2,5-dienal <=> NADH + 2 H+ + trans-2-Methyl-5-isopropylhexa-2,5-dienoic acid  (cytosol)
   Genes: 1590_._230_._peg_._514
2. cis-2-Methyl-5-isopropylhexa-2,5-dienal dehydrogenase, EC 1.2.1.-
   H2O + NAD + cis-2-Methyl-5-isopropylhexa-2,5-dienal <=> NADH + 2 H+ + cis-2-Methyl-5-isopropylhexa-2,5-dienoic acid  (cytosol)
   Genes: 1590_._230_._peg_._514

S-adenosyl-L-methionine cycle I
1. S-ribosylhomocysteine lyase, EC 4.4.1.21
   S-Ribosylhomocysteine => Homocysteine + 4-5-dihydroxy-2-3-pentanedione  (cytosol)
   Genes: 1590_._230_._peg_._1616

superpathway of purines degradation in plants
1. Guanosine aminohydrolase, EC 3.5.4.15
   H2O + H+ + Guanosine <=> NH3 + Xanthosine  (cytosol)
   Genes: 1590_._230_._peg_._529

homospermidine biosynthesis
1. Spermidine:putrescine 4-aminobutyltransferase (propane-1,3-diamine-forming), EC 2.5.1.44, 2.5.1.45
   Putrescine + Spermidine <=> 1,3-Propanediamine + Homospermidine  (cytosol)
   Genes: 1590_._230_._peg_._737

(aminomethyl)phosphonate degradation
1. diphosphate phosphohydrolase, EC 3.6.1.1
   H2O + PPi => 2 Phosphate + H+  (cytosol)
   Genes: 1590_._230_._peg_._123

Tropane, piperidine and pyridine alkaloid biosynthesis
1. Putrescine:putrescine 4-aminobutyltransferase (ammonia-forming), EC 2.5.1.44
   2 Putrescine <=> NH3 + Homospermidine  (cytosol)
   Genes: 1590_._230_._peg_._737

Ascorbate and aldarate metabolism
1. galactarate hydro-lyase (5-dehydro-4-deoxy-D-glucarate-forming), EC 4.2.1.42
   D-Mucic acid => H2O + 5-Dehydro-4-deoxy-D-glucarate  (cytosol)
   Genes: 1590_._230_._peg_._2177
2. rxn07493, EC 2.7.7.-, 2.7.7.69
   Phosphate + H+ + GDP-L-galactose <=> GDP + L-Galactose 1-phosphate  (cytosol)
   Genes: 1590_._230_._peg_._153

Taurine and hypotaurine metabolism
1. ATP:acetate phosphotransferase, EC 2.7.2.1, 2.7.2.15
   ATP + Acetate <=> ADP + Acetylphosphate  (cytosol)
   Genes: 1590_._230_._peg_._1204 or 1590_._230_._peg_._2921 or 1590_._230_._peg_._3260
2. acetyl-CoA:phosphate acetyltransferase, EC 2.3.1.8
   Phosphate + Acetyl-CoA <=> CoA + Acetylphosphate  (cytosol)
   Genes: 1590_._230_._peg_._1648

2-deoxy-D-glucose 6-phosphate degradation
1. 2-deoxy-D-gluconate 3-dehydrogenase, EC 1.1.1.125
   NAD + 2-Deoxy-D-gluconate <=> NADH + H+ + 3-Dehydro-2-deoxy-D-gluconate  (cytosol)
   Genes: 1590_._230_._peg_._385

Inositol phosphate metabolism
1. 1D-myo-Inositol 1-phosphate phosphohydrolase, EC 3.1.3.25
   H2O + Inositol 1-phosphate => Phosphate + L-Inositol  (cytosol)
   Genes: 1590_._230_._peg_._2513
2. 1D-myo-Inositol 4-phosphate phosphohydrolase, EC 3.1.3.25
   H2O + Inositol 4-phosphate => Phosphate + L-Inositol  (cytosol)
   Genes: 1590_._230_._peg_._2513

pyruvate fermentation to opines
1. N-(D-1-carboxyethyl)-beta-alanine:NAD+ oxidoreductase (beta-alanine-forming), EC 1.5.1.26
   H2O + NAD + beta-Alanopine <=> NADH + Pyruvate + H+ + beta-Alanine  (cytosol)
   Genes: 1590_._230_._peg_._149

L-proline biosynthesis II (from arginine)
1. L-Citrulline N5-carbamoyldihydrolase, EC 3.5.1.20
   H2O + 2 H+ + Citrulline <=> CO2 + NH3 + Ornithine  (cytosol)
   Genes: 1590_._230_._peg_._1417 or 1590_._230_._peg_._513 or 1590_._230_._peg_._810

poly(ribitol phosphate) wall teichoic acid biosynthesis I (B. subtilis)
1. UDP-N-acetyl-D-mannosamine:N-acetyl-beta-D-glucosaminyldiphosphoundecaprenol beta-1,4-N-acetylmannosaminyltransferase, EC 2.4.1.187
   UDP-N-acetyl-D-mannosamine + Undecaprenyl diphospho N-acetyl-glucosamine <=> UDP + N-Acetyl-beta-D-mannosaminyl-1,4-N-acetyl-D- glucosaminyldiphosphoundecaprenol  (cytosol)
   Genes: 1590_._230_._peg_._234

fructan biosynthesis
1. sucrose:sucrose 1'-beta-D-fructosyltransferase, EC 2.4.1.99
   2 Sucrose <=> D-Glucose + 1F-beta-D-Fructosylsucrose  (cytosol)
   Genes: 1590_._230_._peg_._1171 or 1590_._230_._peg_._235

glycerol degradation I
1. glycerol transport in/out via diffusion reversible
   Glycerol [cytosol] <=> Glycerol [extracellular]
   Genes: 1590_._230_._peg_._1480 or 1590_._230_._peg_._1566 or 1590_._230_._peg_._2350 or 1590_._230_._peg_._2680 or 1590_._230_._peg_._2811 or 1590_._230_._peg_._323

citrate lyase activation
1. ATP:3'-dephospho-CoA 5-triphosphoribosyltransferase, EC 2.4.2.52, 2.7.8.25
   ATP + Dephospho-CoA <=> Adenine + 2'-(5''-triphosphoribosyl)-3'-dephospho-CoA  (cytosol)
   Genes: 1590_._230_._peg_._1312

Clavulanic acid biosynthesis
1. rxn03762, EC 2.5.1.66
   L-Arginine + Glyceraldehyde3-phosphate <=> Phosphate + H+ + L-N2-(2-Carboxyethyl)arginine  (cytosol)
   Genes: 1590_._230_._peg_._1300 or 1590_._230_._peg_._700

Synthesis and degradation of ketone bodies
1. acetyl-CoA:acetoacetyl-CoA C-acetyltransferase (thioester-hydrolysing, carboxymethyl-forming), EC 2.3.3.10, 4.1.3.5
   H2O + Acetyl-CoA + Acetoacetyl-CoA => CoA + H+ + HMG-CoA  (cytosol)
   Genes: 1590_._230_._peg_._2438

Arachidonic acid metabolism
1. Glutathione: 15-HPETE oxidoreductase, EC 1.11.1.9
   2 GSH + 15(S)-HPETE <=> H2O + Oxidized glutathione + 15(S)-HETE  (cytosol)
   Genes: 1590_._230_._peg_._3252
2. Glutathione: 5-HPETE oxidoreductase, EC 1.11.1.9
   2 GSH + 5(S)-HPETE <=> H2O + Oxidized glutathione + 5-HETE  (cytosol)
   Genes: 1590_._230_._peg_._3252

Ether lipid metabolism
1. rxn07261, EC 2.7.8.1
   CMP + 2 H+ + Plasmenylethanolamine <=> CDPethanolamine + 1-Alkenyl-2-acylglycerol  (cytosol)
   Genes: 1590_._230_._peg_._608
2. CDPethanolamine:1-alkyl-2-acylglycerol ethanolaminephosphotransferase, EC 2.7.8.1
   CDPethanolamine + 1-Alkyl-2-acylglycerol <=> CMP + 2 H+ + 1-Alkyl-2-acylglycerophosphoethanolamine  (cytosol)
   Genes: 1590_._230_._peg_._608

Lipoic acid metabolism
1. ATP:lipoate adenylyltransferase, EC 2.7.7.63
   ATP + Lipoate <=> PPi + Lipoyl-AMP  (cytosol)
   Genes: 1590_._230_._peg_._1724 or 1590_._230_._peg_._731

succinoglycan biosynthesis
1. UDP galactose:undecaprenyl-phosphate galactose phosphotransferase, EC 2.7.8.6
   UDP-galactose + Undecaprenylphosphate <=> UMP + alpha-D-Galactosyl-diphosphoundecaprenol  (cytosol)
   Genes: 1590_._230_._peg_._1806 or 1590_._230_._peg_._2179 or 1590_._230_._peg_._2181 or 1590_._230_._peg_._2475 or 1590_._230_._peg_._3048

Polycyclic aromatic hydrocarbon degradation
1. rxn03921, EC 1.2.1.-
   H2O + NAD + 1-Hydroxy-2-naphthaldehyde <=> NADH + 2 H+ + 1-Hydroxy-2-naphthoate  (cytosol)
   Genes: 1590_._230_._peg_._514
2. 2-formylbenzoate:NAD+ oxidoreductase, EC 1.2.1.78
   H2O + NAD + o-Formylbenzoic acid <=> NADH + 2 H+ + Phthalate  (cytosol)
   Genes: 1590_._230_._peg_._514

Chloroalkane and chloroalkene degradation
1. trans-3-Chloro-2-propene-1-ol:NAD+ oxidoreductase, EC 1.1.1.1
   NAD + trans-3-Chloro-2-propene-1-ol <=> NADH + H+ + 3-Chloroallyl aldehyde  (cytosol)
   Genes: 1590_._230_._peg_._1116 or 1590_._230_._peg_._1224 or 1590_._230_._peg_._2291 or 1590_._230_._peg_._2563 or 1590_._230_._peg_._3159
2. cis-3-Chloro-2-propene-1-ol:NAD+ oxidoreductase, EC 1.1.1.1
   NAD + cis-3-Chloro-2-propene-1-ol <=> NADH + H+ + cis-3-Chloroallyl aldehyde  (cytosol)
   Genes: 1590_._230_._peg_._1116 or 1590_._230_._peg_._1224 or 1590_._230_._peg_._2291 or 1590_._230_._peg_._2563 or 1590_._230_._peg_._3159

Flavone and flavonol biosynthesis
1. S-Adenosyl-L-methionine:5,7,4'-trihydroxyflavone 4'-O-methyltransferase, EC 2.1.1.75
   S-Adenosyl-L-methionine + Apigenin <=> S-Adenosyl-homocysteine + H+ + Acacetin  (cytosol)
   Genes: 1590_._230_._peg_._1 or 1590_._230_._peg_._2612

Butanoate metabolism
1. (R)-Acetoin racemase, EC 5.1.2.4
   ACTN <=> (S)-Acetoin  (cytosol)
   Genes: 1590_._230_._peg_._1078

rubber biosynthesis
1. Farnesyl diphosphate:Isopentenyl diphosphate farnesyl cistransferase, EC 2.5.1.-
   Isopentenyldiphosphate + Farnesyldiphosphate => PPi + H+ + trans,trans,cis-Geranylgeranyl diphosphate  (cytosol)
   Genes: 1590_._230_._peg_._2422

Nitrogen metabolism
1. nitrite:NADP+ oxidoreductase, EC 1.7.1.2, 1.7.1.3
   H2O + NADP + Nitrite <=> NADPH + H+ + Nitrate  (cytosol)
   Genes: 1590_._230_._peg_._2655

sophoraflavanone G biosynthesis
1. dimethylallyl-diphosphate:leachianone-G 2''-dimethylallyltransferase, EC 2.5.1.71
   DMAPP + Leachianone G <=> PPi + H+ + Sophoraflavanone G  (cytosol)
   Genes: 1590_._230_._peg_._1039

galactitol degradation
1. galactitol-1-phosphate:NAD+ oxidoreductase, EC 1.1.1.251
   NAD + Galactitol 1-phosphate <=> NADH + L-Tagatose 6-phosphate  (cytosol)
   Genes: 1590_._230_._peg_._2393

glycerol degradation V
1. Phosphoenolpyruvate:glycerone phosphotransferase, EC 2.7.1.121
   Phosphoenolpyruvate + Glycerone <=> Pyruvate + Glycerone-phosphate  (cytosol)
   Genes: 1590_._230_._peg_._2351 or 1590_._230_._peg_._2351 or 1590_._230_._peg_._2352 or (1590_._230_._peg_._2353 or 1590_._230_._peg_._2354)

Fatty Acid Degradation
1. primary_alcohol:NAD+ oxidoreductase, EC 1.1.1.1, 1.1.1.71
   NAD + 1-Alcohol <=> NADH + H+ + RCHO  (cytosol)
   Genes: 1590_._230_._peg_._1116 or 1590_._230_._peg_._1224 or 1590_._230_._peg_._2291 or 1590_._230_._peg_._2563 or 1590_._230_._peg_._3159
2. Acetyl-CoA:acetyl-CoA C-acetyltransferase, EC 2.3.1.9
   2 Acetyl-CoA => CoA + Acetoacetyl-CoA  (cytosol)

heterolactic fermentation
1. rxn11040, EC 1.1.1.343, 1.1.1.44
   NAD + 6-Phospho-D-gluconate <=> NADH + CO2 + D-Ribulose5-phosphate  (cytosol)
   Genes: 1590_._230_._peg_._1004 or 1590_._230_._peg_._1788

ATP biosynthesis
1. F(1)-ATPase, EC 3.6.3.14, 7.1.2.2
   ADP [cytosol] + Phosphate [cytosol] + 4 H+ [extracellular] <=> H2O [cytosol] + ATP [cytosol] + 3 H+ [cytosol]
   Genes: 1590_._230_._peg_._1301 and 1590_._230_._peg_._1302 and 1590_._230_._peg_._1303 and 1590_._230_._peg_._1304

D-Alanine metabolism
1. alanine racemase, EC 5.1.1.1
   L-Alanine <=> D-Alanine  (cytosol)
   Genes: 1590_._230_._peg_._683 or 1590_._230_._peg_._987
2. D-AlanineD-Alanine ligase (ADP-forming), EC 6.3.2.4
   ATP + 2 D-Alanine => ADP + Phosphate + H+ + Ala-Ala  (cytosol)

Citrate cycle (TCA cycle)
1. (S)-malate hydro-lyase (fumarate-forming), EC 4.2.1.2
   L-Malate <=> H2O + Fumarate  (cytosol)
   Genes: 1590_._230_._peg_._2114

Lipopolysaccharide biosynthesis
1. CTP:3-deoxy-D-manno-octulosonate cytidylyltransferase, EC 2.7.7.38
   CTP + KDO => PPi + H+ + CMP-KDO  (cytosol)
   Genes: 1590_._230_._peg_._2421

superpathway of methylglyoxal degradation
1. D-lactate dehydrogenase, EC 1.1.-.-, 1.1.2.4, 1.1.5.-
   D-Lactate + Ubiquinone-8 => Pyruvate + Ubiquinol-8  (cytosol)
   Genes: 1590_._230_._peg_._1821 or 1590_._230_._peg_._2428 or 1590_._230_._peg_._3200 or 1590_._230_._peg_._328

aerobic respiration I (cytochrome c)
1. dihydronicotinamide adenine dinucleotide-coenzyme Q reductase, EC 1.6.5.2, 1.6.5.3, 1.6.5.9
   NADH + H+ + Ubiquinone-8 => NAD + Ubiquinol-8  (cytosol)
   Genes: 1590_._230_._peg_._1207

dibenzothiophene desulfurization
1. 2'-hydroxybiphenyl-2-sulfinate sulfohydrolase, EC 3.13.1.3
   H2O + 2'-Hydroxybiphenyl-2-sulfinate <=> Sulfite + 2-Biphenylol  (cytosol)
   Genes: 1590_._230_._peg_._2347 or 1590_._230_._peg_._3276 or 1590_._230_._peg_._3279

lactose degradation II
1. 3-Ketolactose galactohydrolase, EC 3.2.1.23
   H2O + 3-Ketolactose <=> beta-D-Glucose + 3-Keto-beta-D-galactose  (cytosol)
   Genes: 1590_._230_._peg_._360

Carotenoid biosynthesis
1. violaxanthin-neoxanthin isomerase (epoxide-opening), EC 5.3.99.9
   Violaxanthin <=> Neoxanthin  (cytosol)
   Genes: 1590_._230_._peg_._259 or 1590_._230_._peg_._2608
2. violaxanthin-neoxanthin isomerase (epoxide-opening), EC 5.3.99.9
   9'-cis-Neoxanthin <=> 9-cis-Violaxanthin  (cytosol)
   Genes: 1590_._230_._peg_._259 or 1590_._230_._peg_._2608

Cyanoamino acid metabolism
1. (Z)-phenylacetaldehyde-oxime hydro-lyase, EC 4.99.1.7
   (Z)-Phenylacetaldehyde oxime <=> H2O + Benzyl cyanide  (cytosol)
   Genes: 1590_._230_._peg_._683

ophiobolin F biosynthesis
1. geranylgeranyl-diphosphate:isopentenyl-diphosphate transtransferase, EC 2.5.1.81
   Isopentenyldiphosphate + Geranylgeranyl diphosphate => PPi + H+ + pendp  (cytosol)
   Genes: (1590_._230_._peg_._2075 or 1590_._230_._peg_._2131) or 1590_._230_._peg_._2076

Metabolism of xenobiotics by cytochrome P450
1. Trichloroethanol:NAD+ oxidoreductase, EC 1.1.1.1
   NADH + H+ + Chloral hydrate <=> H2O + NAD + Trichloroethanol  (cytosol)
   Genes: 1590_._230_._peg_._1116 or 1590_._230_._peg_._1224 or 1590_._230_._peg_._2291 or 1590_._230_._peg_._2563 or 1590_._230_._peg_._3159

Glycosphingolipid biosynthesis - ganglio series
1. CMP-N-acetylneuraminate:alpha-N-acetylneuraminyl-2,3-beta-D-galactoside alpha-2,8-N-acetylneuraminyltransferase, EC 2.4.99.8
   CMP-N-acetylneuraminate + GM3 <=> CMP + H+ + GD3  (cytosol)
   Genes: 1590_._230_._peg_._1060
2. D-Galactosyl-N-acetyl-D-galactosaminyl-(N-acetylneuraminyl)-D- galactosyl-D-glucosylceramide galactohydrolase, EC 3.2.1.23
   H2O + GM1 <=> Galactose + GM2  (cytosol)
   Genes: 1590_._230_._peg_._360

Benzoate degradation
1. 4-Carboxymuconolactone carboxy-lyase, EC 4.1.1.44
   H+ + 4-Carboxymuconolactone => CO2 + 3-oxoadipate-enol-lactone  (cytosol)
   Genes: 1590_._230_._peg_._889
2. 4-hydroxybenzoate,NADPH:oxygen oxidoreductase (1-hydroxylating, decarboxylating), EC 1.14.13.64
   H2O + NADP + CO2 + Quinol => NADPH + O2 + 2 H+ + 4-Hydroxybenzoate  (cytosol)

L-methionine salvage from L-homocysteine
1. S-methylmethionine homocysteine transmethylase, EC 2.1.1.10
   Homocysteine + S-Methyl-L-methionine <=> 2 L-Methionine + H+  (cytosol)
   Genes: 1590_._230_._peg_._2265

Zeatin biosynthesis
1. 2-Isopentenyl-diphosphate:ATP delta2-isopentenyltransferase, EC 2.5.1.-, 2.5.1.112
   ATP + DMAPP <=> PPi + H+ + Isopentenyl-ATP  (cytosol)
   Genes: 1590_._230_._peg_._3030
2. 2-Isopentenyl-diphosphate:ADP delta2-isopentenyltransferase, EC 2.5.1.-, 2.5.1.112
   ADP + DMAPP <=> PPi + H+ + Isopentenyl-ADP  (cytosol)
   Genes: 1590_._230_._peg_._3030

L-lysine biosynthesis V
1. rxn04658, EC 1.2.1.-
   NADPH + H+ + N2-Acetyl-L-aminoadipyl-delta-phosphate => NADP + Phosphate + N2-Acetyl-L-aminoadipate semialdehyde  (cytosol)
   Genes: 1590_._230_._peg_._514

Sesquiterpenoid and triterpenoid biosynthesis
1. (2E,6E)-farnesyl-diphosphate lyase [(3E,6E)-alpha-farnesene-forming], EC 4.2.3.46
   Farnesyldiphosphate <=> PPi + H+ + alpha-Farnesene  (cytosol)
   Genes: 1590_._230_._peg_._965

Drug metabolism - other enzymes
1. 5-fluorouridine monophosphate:diphosphate phospho-alpha-D-ribosyl-transferase, EC 2.4.2.10
   PRPP + 5-FU <=> PPi + 5-Fluorouridine monophosphate  (cytosol)
   Genes: 1590_._230_._peg_._1715
2. 5'-deoxy-5-fluorocytidine aminohydrolase, EC 3.5.4.5
   H2O + H+ + 5'-Deoxy-5-fluorocytidine <=> NH3 + Doxifluridine  (cytosol)
   Genes: 1590_._230_._peg_._1057

Styrene degradation
1. AMID5, EC 3.5.1.4
   H2O + Acrylamide => NH3 + Acrylate  (cytosol)
   Genes: 1590_._230_._peg_._1437

C5-Branched dibasic acid metabolism
1. methyloxaloacetate carboxy-lyase (2-oxobutanoate-forming), EC 4.1.1.3
   CO2 + 2-Oxobutyrate <=> H+ + Methyloxaloacetate  (cytosol)
   Genes: 1590_._230_._peg_._32

Tyrosine metabolism
1. 4-Hydroxyphenylpyruvate:oxygen oxidoreductase (decarboxylating), EC 1.2.3.13
   O2 + 2 p-hydroxyphenylpyruvate <=> 2 CO2 + 2 4-Hydroxyphenylacetate  (cytosol)
   Genes: 1590_._230_._peg_._1683 or 1590_._230_._peg_._1686 or 1590_._230_._peg_._3170 or 1590_._230_._peg_._3172 or 1590_._230_._peg_._741
2. 3,4-Dihydroxyphenylethyleneglycol:NAD+ oxidoreductase, EC 1.1.1.1
   NAD + 3,4-Dihydroxyphenylethyleneglycol <=> NADH + H+ + 3,4-Dihydroxymandelaldehyde  (cytosol)
   Genes: 1590_._230_._peg_._1116 or 1590_._230_._peg_._1224 or 1590_._230_._peg_._2291 or 1590_._230_._peg_._2563 or 1590_._230_._peg_._3159

sedoheptulose bisphosphate bypass
1. ATP:Sedoheptulose 7-phosphate 1-phosphotransferase, EC 2.7.1.11
   ATP + Sedoheptulose7-phosphate <=> ADP + H+ + Sedoheptulose 1,7-bisphosphate  (cytosol)
   Genes: 1590_._230_._peg_._174 or (1590_._230_._peg_._1359 or 1590_._230_._peg_._2033)

pentose phosphate pathway (oxidative branch) I
1. D-glucose-6-phosphate:NADP+ 1-oxidoreductase, EC 1.1.1.363, 1.1.1.49
   NADP + D-glucose-6-phosphate <=> NADPH + H+ + 6-phospho-D-glucono-1-5-lactone  (cytosol)
   Genes: 1590_._230_._peg_._1539

superpathway of pentose and pentitol degradation
1. D-Arabinonate hydro-lyase, EC 4.2.1.5
   D-Arabinonate <=> H2O + 2-Dehydro-3-deoxy-D-xylonate  (cytosol)
   Genes: 1590_._230_._peg_._1506 or 1590_._230_._peg_._2886

superpathway of ergosterol biosynthesis I
1. Squalene synthase, EC 2.5.1.21
   NADP + 2 PPi + H+ + Supraene => NADPH + 2 Farnesyldiphosphate  (cytosol)

L-isoleucine degradation I
1. (S)-3-methyl-2-oxopentanoate:NAD+ 2-oxidoreductase (CoA-methylbutanoylating), EC 1.2.1.-, 1.2.1.25
   NAD + CoA + 3MOP => NADH + CO2 + 2-Methylbutyryl-CoA  (cytosol)

enterobacterial common antigen biosynthesis
1. UDP-N-acetyl-D-glucosamine:undecaprenyl-phosphate N-acetyl-D-glucosamine phosphotransferase, EC 2.7.8.33
   UDP-N-acetylglucosamine + Undecaprenylphosphate => UMP + Undecaprenyl diphospho N-acetyl-glucosamine  (cytosol)

L-leucine degradation I
1. 4-methyl-2-oxopentanoate:NAD+ oxidoreductase (CoA-mehtylpropanoylating), EC 1.2.1.25
   NAD + CoA + 4MOP => NADH + CO2 + Isovaleryl-CoA  (cytosol)